767031.3 (emmamglass/PATHGENN): Purine metabolism
Organism: Prevotella denticola F0289
69 reactions and 65 genes.
The model file names no subsystems; reactions are grouped by the subsystem or pathway that their identifiers have in BiGG, VMH, KEGG or MetaCyc, so a group may be only a fragment of its pathway.
The model names genes by KEGG entries, such as pdn:HMPREF9137_1654. These are probably homologs, not this organism's own genes.

1. 3.6.4.9-RXN, EC 3.6.1.15, 3.6.1.3, 3.6.1.5
   H2O + ATP => ADP + Phosphate + H+  (cytosol)
   Genes: pdn:HMPREF9137_1654 or mii:BTJ40_19350 or stc:str1585 or keb:GXN75_04395

2. Allantoinase, EC 3.5.2.5
   (S)-(+)-allantoin + H2O => Allantoate + H+  (cytosol)
   Genes: pcr:Pcryo_1919

3. Glutamine Ribosylpyrophosphate 5-Phosphate Amidotransferase, EC 2.4.2.14
   L-Glutamine + H2O + PRPP => 5-Phosphoribosylamine + PPi + L-Glutamate + H+  (cytosol)
   Genes: pdn:HMPREF9137_1360

4. Phosphoribosylglycinamide Synthetase, EC 6.3.4.13
   ATP + Glycine + 5-Phosphoribosylamine => ADP + Phosphate + H+ + GAR  (cytosol)
   Genes: pdn:HMPREF9137_1239

5. Phosphoribosylglycinamide Formyltransferase, EC 2.1.2.2
   10-Formyltetrahydrofolate + GAR <=> H+ + Tetrahydrofolate + N-Formyl-GAR  (cytosol)
   Genes: pdn:HMPREF9137_1299

6. 10-Formyltetrahydrofolate:5'-phosphoribosyl-5-amino-4-, EC 2.1.2.3
   10-Formyltetrahydrofolate + AICAR <=> FAICAR + Tetrahydrofolate  (cytosol)
   Genes: alq:C7Y71_005445 or pdn:HMPREF9137_0045

7. IMP 1,2-hydrolase (decyclizing), EC 2.1.2.3, 3.5.4.10
   FAICAR => H2O + IMP  (cytosol)
   Genes: alq:C7Y71_005445 or pdn:HMPREF9137_0045

8. IMP dehydrogenase, EC 1.1.1.205
   IMP + H2O + NAD <=> XMP + NADH + H+  (cytosol)
   Genes: pdn:HMPREF9137_0247 or agg:C1N71_11735

9. Xanthosine 5'-Phosphate Phosphohydrolase, EC 3.1.3.5
   H2O + XMP => Xanthosine + Phosphate  (cytosol)
   Genes: pdn:HMPREF9137_1223 or aru:ASPU41_09015 or pdn:HMPREF9137_1749 or pdn:HMPREF9137_0037 or fll:EI427_21450 or ble:BleG1_3371 or dun:FDZ78_08885

10. Gmp Synthetase, EC 6.3.4.1, 6.3.5.2
   ATP + NH3 + XMP => PPi + AMP + 3 H+ + GMP  (cytosol)
   Genes: pdn:HMPREF9137_1452

11. 5'-AMP nucleotidase, EC 3.1.3.5
   GMP + H2O <=> Guanosine + Phosphate  (cytosol)
   Genes: pdn:HMPREF9137_1223 or aru:ASPU41_09015 or pdn:HMPREF9137_1749 or pdn:HMPREF9137_0037 or fll:EI427_21450 or ble:BleG1_3371 or dun:FDZ78_08885

12. Guanylate Kinase, EC 2.7.4.8
   ATP + H+ + GMP <=> ADP + GDP  (cytosol)
   Genes: pdn:HMPREF9137_0829

13. GMP synthase, EC 6.3.5.2
   H2O + ATP + L-Glutamine + XMP => PPi + AMP + L-Glutamate + 3 H+ + GMP  (cytosol)
   Genes: pdn:HMPREF9137_1452

14. 5'-AMP nucleotidase, EC 3.1.3.5, 3.1.3.99
   H2O + IMP <=> Inosine + Phosphate  (cytosol)
   Genes: pdn:HMPREF9137_1223 or aru:ASPU41_09015 or pdn:HMPREF9137_1749 or pdn:HMPREF9137_0037 or fll:EI427_21450 or ble:BleG1_3371 or dun:FDZ78_08885

15. ADENYLOSUCCINATE-SYNTHASE-RXN, EC 6.3.4.4
   GTP + L-Aspartate + IMP => Phosphate + GDP + 2 H+ + Adenylosuccinate  (cytosol)
   Genes: pdn:HMPREF9137_1169

16. 6-N-(1,2-dicarboxyethyl)AMP AMP-lyase, EC 4.3.2.2
   Adenylosuccinate <=> AMP + Fumarate  (cytosol)
   Genes: pdn:HMPREF9137_0243

17. 6-N-(1,2-Dicarboxyethyl)Amp Amp-Lyase, EC 4.3.2.2
   SAICAR <=> AICAR + Fumarate  (cytosol)
   Genes: pdn:HMPREF9137_0243

18. Phosphoribosylformylglycinamidine Synthase, EC 6.3.5.3
   H2O + ATP + L-Glutamine + N-Formyl-GAR => 5'-Phosphoribosylformylglycinamidine + ADP + Phosphate + L-Glutamate + H+  (cytosol)
   Genes: pdn:HMPREF9137_0839

19. Phosphoribosylformylglycinamidine Cyclo-Ligase, EC 6.3.3.1
   ATP + 5'-Phosphoribosylformylglycinamidine <=> AIR + ADP + Phosphate + H+  (cytosol)
   Genes: pdn:HMPREF9137_2337

20. 1-(5-Phospho-D-ribosyl)-5-amino-4-imidazolecarboxylate carboxy-lyase, EC 4.1.1.21
   5'-Phosphoribosyl-4-carboxy-5-aminoimidazole + H+ <=> CO2 + AIR  (cytosol)

21. Sulfate Adenylyltransferase, EC 2.7.7.4
   APS + PPi => Sulfate + ATP  (cytosol)
   Genes: nde:NIDE0411 or aar:Acear_2132 or bra:BRADO1063 or mfn:Ga0123462_0407 or swd:Swoo_1687 or apb:SAR116_1532 or fer:FNB15_04195

22. Adenylylsulfate Kinase, EC 2.7.1.25
   ATP + APS <=> 3-phosphoadenylylsulfate + ADP + H+  (cytosol)
   Genes: nde:NIDE0411 or aar:Acear_2132 or bra:BRADO1063 or apb:SAR116_1532 or fer:FNB15_04195

23. 5'-Nucleotidase, EC 3.1.3.5
   H2O + AMP => Phosphate + Adenosine  (cytosol)
   Genes: pdn:HMPREF9137_1223 or aru:ASPU41_09015 or pdn:HMPREF9137_1749 or pdn:HMPREF9137_0037 or fll:EI427_21450 or ble:BleG1_3371 or dun:FDZ78_08885

24. ADENOSINE-KINASE-RXN, EC 2.7.1.20, 2.7.1.74
   Adenosine + ATP => ADP + AMP + H+  (cytosol)
   Genes: pdn:HMPREF9137_1216 or pdn:HMPREF9137_1215

25. Purine Nucleoside Phosphorylase, EC 2.4.2.1
   Phosphate + Adenosine <=> Adenine + Ribose 1-phosphate  (cytosol)
   Genes: pdn:HMPREF9137_1194

26. ADENPRIBOSYLTRAN-RXN, EC 2.4.2.7, 2.4.2.8
   PRPP + Adenine => PPi + AMP + H+  (cytosol)
   Genes: pdn:HMPREF9137_0585 or pdn:HMPREF9137_0050

27. Deoxyadenosine:orthophosphate ribosyltransferase, EC 2.4.2.1
   Adenine + deoxyribose-1-phosphate => Phosphate + Deoxyadenosine  (cytosol)
   Genes: pdn:HMPREF9137_1194

28. ATP:deoxyadenosine 5'-phosphotransferase, EC 2.7.1.76
   Deoxyadenosine + ATP <=> dAMP + ADP + H+  (cytosol)
   Genes: pdn:HMPREF9137_1216 or pdn:HMPREF9137_1215

29. 2'-Deoxyadenosine 5'-monophosphate phosphohydrolase, EC 3.1.3.5
   H2O + dAMP => Phosphate + Deoxyadenosine  (cytosol)
   Genes: pdn:HMPREF9137_1223 or aru:ASPU41_09015 or pdn:HMPREF9137_1749 or pdn:HMPREF9137_0037 or fll:EI427_21450 or ble:BleG1_3371 or dun:FDZ78_08885

30. Atp:Damp Phosphotransferase, EC 2.7.4.11, 2.7.4.3
   ATP + H+ + dAMP <=> ADP + dADP  (cytosol)
   Genes: pdn:HMPREF9137_0049

31. 2'-Deoxyadenosine 5'-diphosphate:oxidized-thioredoxin, EC 1.17.4.1
   ADP + trdrd <=> H2O + dADP + trdox  (cytosol)
   Genes: pdn:HMPREF9137_0547 or erm:EYR00_05710 or pdn:HMPREF9137_2495 or pdn:HMPREF9137_0548

32. dATP:pyruvate 2-O-phosphotransferase, EC 2.7.1.40
   Phosphoenolpyruvate + H+ + dADP <=> Pyruvate + dATP  (cytosol)
   Genes: pdn:HMPREF9137_0096

33. GTP:pyruvate 2-O-phosphotransferase, EC 2.7.1.40
   GDP + Phosphoenolpyruvate + H+ <=> Pyruvate + GTP  (cytosol)
   Genes: pdn:HMPREF9137_0096

34. dATP:pyruvate O2-phosphotransferase, EC 2.7.1.40
   Phosphoenolpyruvate + H+ + dGDP <=> Pyruvate + dGTP  (cytosol)
   Genes: pdn:HMPREF9137_0096

35. 2'-Deoxyguanosine 5'-triphosphate diphosphohydrolase, EC 3.6.1.-, 3.6.1.19
   H2O + dGTP => PPi + 2 H+ + dGMP  (cytosol)
   Genes: bvu:BVU_2575 or pdn:HMPREF9137_0575

36. 2'-Deoxyguanosine 5'-monophosphate phosphohydrolase, EC 3.1.3.5
   dGMP + H2O => Deoxyguanosine + Phosphate  (cytosol)
   Genes: pdn:HMPREF9137_1223 or aru:ASPU41_09015 or pdn:HMPREF9137_1749 or pdn:HMPREF9137_0037 or fll:EI427_21450 or ble:BleG1_3371 or dun:FDZ78_08885

37. dGTP triphosphohydrolase, EC 3.1.5.1
   H2O + dGTP <=> Deoxyguanosine + H+ + Triphosphate  (cytosol)
   Genes: pdn:HMPREF9137_0356

38. Dgmp Phosphotransferase, EC 2.7.4.12, 2.7.4.8
   ATP + H+ + dGMP <=> ADP + dGDP  (cytosol)
   Genes: pdn:HMPREF9137_0829

39. 2'-Deoxyguanosine 5'-diphosphate:oxidized-thioredoxin, EC 1.17.4.1
   GDP + trdrd <=> H2O + dGDP + trdox  (cytosol)
   Genes: pdn:HMPREF9137_0547 or erm:EYR00_05710 or pdn:HMPREF9137_2495 or pdn:HMPREF9137_0548

40. Inosine:Phosphate Alpha-D-Ribosyltransferase, EC 2.4.2.1, 2.4.2.15
   HYXN + Ribose 1-phosphate => Phosphate + Inosine  (cytosol)
   Genes: pdn:HMPREF9137_1194

41. Xanthosine:Orthophosphate Ribosyltransferase, EC 2.4.2.-, 2.4.2.1
   XAN + Ribose 1-phosphate => Phosphate + Xanthosine  (cytosol)
   Genes: pdn:HMPREF9137_1194

42. Purine Nucleoside Phosphorylase, EC 2.4.2.1, 2.4.2.15
   Guanine + Ribose 1-phosphate => Phosphate + Guanosine  (cytosol)
   Genes: pdn:HMPREF9137_1194

43. 2',3'-Cyclic GMP 3'-nucleotidohydrolase, EC 3.1.4.16
   2',3'-Cyclic GMP + H2O <=> Gp + H+  (cytosol)
   Genes: pdn:HMPREF9137_1400

44. 3'-nucleotidase (GMP), EC 3.1.3.6
   H2O + Gp => Phosphate + Guanosine  (cytosol)
   Genes: pdn:HMPREF9137_1400

45. 2',3'-Cyclic AMP 3'-nucleotidohydrolase, EC 3.1.4.16
   2',3'-Cyclic AMP + H2O <=> 3'-AMP + H+  (cytosol)
   Genes: pdn:HMPREF9137_1400

46. 3'-Adenosine monophosphate phosphohydrolase, EC 3.1.3.6
   H2O + 3'-AMP => Phosphate + Adenosine  (cytosol)
   Genes: pdn:HMPREF9137_1400

47. Guanine Deaminase, EC 3.5.4.3
   H2O + H+ + Guanine => XAN + NH3  (cytosol)
   Genes: pdn:HMPREF9137_0216

48. Xmp:Pyrophosphate Phosphoribosyltransferase, EC 2.4.2.22, 2.4.2.8
   PRPP + XAN => PPi + H+ + XMP  (cytosol)
   Genes: pdn:HMPREF9137_1046 or pdn:HMPREF9137_0050

49. Phosphoribosylaminoimidazole-Succinocarboxamide Synthetase, EC 6.3.2.6
   5'-Phosphoribosyl-4-carboxy-5-aminoimidazole + ATP + L-Aspartate => ADP + Phosphate + 2 H+ + SAICAR  (cytosol)
   Genes: pdn:HMPREF9137_0104

50. Adp-Ribose Pyrophosphatase, EC 3.6.1.-, 3.6.1.13, 3.6.1.21
   ADPribose + H2O => ribose-5-phosphate + AMP + 2 H+  (cytosol)
   Genes: pdn:HMPREF9137_1496

51. 2'-Deoxyinosine-5'-triphosphate pyrophosphohydrolase, EC 3.6.1.-, 3.6.1.19
   dITP + H2O => dIMP + PPi + 2 H+  (cytosol)
   Genes: bvu:BVU_2575 or pdn:HMPREF9137_0575

52. XTP pyrophosphohydrolase, EC 3.6.1.-, 3.6.1.19, 3.6.1.66
   XTP + H2O => PPi + 2 H+ + XMP  (cytosol)
   Genes: bvu:BVU_2575 or pdn:HMPREF9137_0575

53. GTP diphosphohydrolase (diphosphate-forming), EC 3.6.1.19, 3.6.1.8
   H2O + GTP => PPi + 2 H+ + GMP  (cytosol)
   Genes: bvu:BVU_2575 or pdn:HMPREF9137_0575

54. Inosine 5'-triphosphate pyrophosphohydrolase, EC 3.6.1.-, 3.6.1.19, 3.6.1.8
   H2O + ITP => PPi + 2 H+ + IMP  (cytosol)
   Genes: bvu:BVU_2575 or pdn:HMPREF9137_0575

55. Diphosphate 5-Phospho-Alpha-D-Ribosyltransferase, EC 2.4.2.22, 2.4.2.7, 2.4.2.8
   PRPP + Guanine => PPi + H+ + GMP  (cytosol)
   Genes: pdn:HMPREF9137_0585 or pdn:HMPREF9137_1046 or pdn:HMPREF9137_0050

56. 1-(5'-Phosphoribosyl)-5-Amino-4-Imidazolecarboxamide:Pyrophosphate Phosphoribosyltransferase, EC 2.4.2.7
   5-Amino-4-imidazolecarboxyamide + PRPP => AICAR + PPi + H+  (cytosol)
   Genes: pdn:HMPREF9137_0585

57. Adenylate Cyclase, Nucleus, EC 4.6.1.1
   ATP => cAMP + PPi + H+  (cytosol)
   Genes: rhl:LPU83_pLPU83d0820 or aba:Acid345_2395 or bof:FQV39_14950 or pdn:HMPREF9137_0348 or cyc:PCC7424_5004 or sesp:BN6_11700 or marb:CJ263_19585

58. Adenosine 3',5'-Phosphate 5'-Nucleotidohydrolase, Nucleus, EC 3.1.4.17, 3.1.4.53
   H2O + cAMP => AMP + H+  (cytosol)
   Genes: nbv:T478_0418

59. Guanylate Cyclase, Nucleus, EC 4.6.1.1, 4.6.1.2
   GTP => cGMP + PPi + H+  (cytosol)
   Genes: rhl:LPU83_pLPU83d0820 or aba:Acid345_2395 or bof:FQV39_14950 or pdn:HMPREF9137_0348 or cyc:PCC7424_5004 or sesp:BN6_11700 or marb:CJ263_19585

60. Deoxyguanosine:orthophosphate ribosyltransferase, EC 2.4.2.1, 2.4.2.4
   deoxyribose-1-phosphate + Guanine => Phosphate + Deoxyguanosine  (cytosol)
   Genes: pdn:HMPREF9137_1194

61. Deoxyinosine:orthophosphate ribosyltransferase, EC 2.4.2.1, 2.4.2.4
   HYXN + deoxyribose-1-phosphate => Deoxyinosine + Phosphate  (cytosol)
   Genes: pdn:HMPREF9137_1194

62. Gtp Diphosphokinase, EC 2.7.6.5
   ATP + GTP <=> Guanosine 5'-triphosphate,3'-diphosphate + AMP + 2 H+  (cytosol)
   Genes: pdn:HMPREF9137_2374 or pdn:HMPREF9137_1744

63. Guanosine-5'-Triphosphate,3'-Diphosphate Pyrophosphatase, EC 3.6.1.11, 3.6.1.40
   H2O + Guanosine 5'-triphosphate,3'-diphosphate => Phosphate + H+ + Guanosine 3',5'-bis(diphosphate)  (cytosol)
   Genes: tav:G4V39_10830

64. Guanosine-3',5'-bis(diphosphate) 3'-pyrophosphohydrolase, EC 3.1.7.2
   Guanosine 3',5'-bis(diphosphate) + H2O => PPi + GDP  (cytosol)
   Genes: ral:Rumal_2551 or pdn:HMPREF9137_2374 or pdn:HMPREF9137_1744

65. Adenylokinase, EC 2.7.4.3
   ATP + AMP + H+ <=> 2 ADP  (cytosol)
   Genes: pdn:HMPREF9137_0049

66. APS:ATP adenylyltransferase, EC 2.7.7.53
   ATP + APS => AppppA + Sulfate + H+  (cytosol)
   Genes: phh:AFB00_01140

67. ADP:ATP adenylyltransferase, EC 2.7.7.53
   ATP + ADP => Phosphate + H+ + AppppA  (cytosol)
   Genes: phh:AFB00_01140

68. 5-carboxyamino-1-(5-phospho-D-ribosyl)imidazole carboxymutase, EC 5.4.99.18
   5'-Phosphoribosyl-4-carboxy-5-aminoimidazole => 5-phosphoribosyl-5-carboxyaminoimidazole + H+  (cytosol)
   Genes: pdn:HMPREF9137_0512

69. Hypoxanthine Phosphoribosyltransferase, EC 2.4.2.8
   PRPP + HYXN => PPi + H+ + IMP  (cytosol)
   Genes: pdn:HMPREF9137_0050